# De Novo Triacylglycerol Biosynthesis TG(i-20:0/a-15:0/15:0) (SMP0040247, PW041151)

Organism: Homo sapiens
Category: Metabolic

## Summary
A triglyceride (TG, triacylglycerol, TAG, or triacylglyceride) is an ester derived from glycerol and three fatty acids. Triglycerides are the main constituents of body fat in humans and other animals, as well as vegetable fat. They are also present in the blood to enable the bidirectional transference of adipose fat and blood glucose from the liver, and are a major component of human skin oils. (Wikipedia) De novo biosynthesis of triglycerides is also known as the phosphatidic acid pathway, and it is mainly associated with the liver and adipose tissue. All membrane-localized enzymes are coloured dark green in the image. First, dihydroxyacetone phosphate (or glycerone phosphate) from glycolysis is used by the cytosolic enzyme glycerol-3-phosphate dehydrogenase [NAD(+)] to synthesize sn-glycerol 3-phosphate. Second, the mitochondrial outer membrane enzyme glycerol-3-phosphate acyltransferase esterifies an acyl-group to the sn-1 position of sn-glycerol 3-phosphate to form 1-acyl-sn-glycerol 3-phosphate (lysophosphatidic acid or LPA). The next three steps are localized to the endoplasmic reticulum membrane. The enzyme 1-acyl-sn-glycerol-3-phosphate acyltransferase converts LPA into phosphatidic acid (1,2-diacyl-sn-glycerol 3-phosphate) by esterifying an acyl-group to the sn-2 position of the glycerol backbone. Next, magnesium-dependent phosphatidate phosphatase catalyzes the conversion of phosphatidic acid into diacylglycerol. Last, the enzyme diacylglycerol O-acyltransferase synthesizes triacylglycerol from diacylglycerol and a fatty acyl-CoA.

## Proteins
Glycerol-3-phosphate acyltransferase 1, mitochondrial (GPAM, Q9HCL2); Glycerol-3-phosphate dehydrogenase [NAD(+)], cytoplasmic (GPD1, P21695); 1-acyl-sn-glycerol-3-phosphate acyltransferase alpha (AGPAT1, Q99943); Diacylglycerol O-acyltransferase 1 (DGAT1, O75907); Phosphatidate phosphatase LPIN1 (LPIN1, Q14693)

## Metabolites
Anteisopentadecanoyl-CoA; Coenzyme A; DG(i-20:0/a-15:0/0:0); Dihydroxyacetone phosphate; Glycerol 3-phosphate; Hydrogen Ion; Isoeicosanoyl-CoA; LPA(i-20:0/0:0); NAD; NADH; PA(i-20:0/a-15:0); Pentadecanoyl-CoA; Phosphate; TG(i-20:0/a-15:0/15:0); Water

## Reactions
1. NADH + Dihydroxyacetone phosphate + Hydrogen Ion => NAD + Glycerol 3-phosphate; catalysed by Glycerol-3-phosphate dehydrogenase [NAD(+)], cytoplasmic (GPD1)
2. Isoeicosanoyl-CoA + Glycerol 3-phosphate => Coenzyme A + LPA(i-20:0/0:0); catalysed by Glycerol-3-phosphate acyltransferase 1, mitochondrial (GPAM)
3. Anteisopentadecanoyl-CoA + LPA(i-20:0/0:0) => Coenzyme A + PA(i-20:0/a-15:0); catalysed by 1-acyl-sn-glycerol-3-phosphate acyltransferase alpha (AGPAT1)
4. Water + PA(i-20:0/a-15:0) => DG(i-20:0/a-15:0/0:0) + Phosphate; catalysed by Phosphatidate phosphatase LPIN1 (LPIN1)
5. DG(i-20:0/a-15:0/0:0) + Pentadecanoyl-CoA => TG(i-20:0/a-15:0/15:0) + Coenzyme A; catalysed by Diacylglycerol O-acyltransferase 1 (DGAT1)

## Linked pathways
Glycolysis via Dihydroxyacetone phosphate

## References
PMID 18238778, PMID 21873652, PMID 16214399, PMID 8944226, PMID 24549054, PMID 7772607, PMID 14702039, PMID 17974005